Base excision repair - Bradyrhizobium sp. SK17
KEGG pathway brk03410
Organism: Bradyrhizobium sp. SK17 (Prokaryotes > Bacteria > Alphaproteobacteria > Bradyrhizobium)
Projected from a reference pathway through KEGG orthologs, so not all of it need apply to this organism.
Class: Genetic Information Processing > Replication and repair

Base excision repair (BER) is the predominant DNA damage repair pathway for the processing of small base lesions, derived from oxidation and alkylation damages. BER is normally defined as DNA repair initiated by lesion-specific DNA glycosylases and completed by either of the two sub-pathways: short-patch BER where only one nucleotide is replaced and long-patch BER where 2-13 nucleotides are replaced. Each sub-pathway of BER relies on the formation of protein complexes that assemble at the site of the DNA lesion and facilitate repair in a coordinated fashion. This process of complex formation appears to provide an increase in specificity and efficiency to the BER pathway, thereby facilitating the maintenance of genome integrity by preventing the accumulation of highly toxic repair intermediates.

## Genes
  nth (CWS35_05930): endonuclease III [K10773; EC 3.2.2.-, 4.2.99.18]
  mutY (CWS35_14455): A/G-specific adenine glycosylase [K03575; EC 3.2.2.31]
  CWS35_25230: DNA-3-methyladenine glycosylase [K03652; EC 3.2.2.21]
  CWS35_05510: DNA-formamidopyrimidine glycosylase [K10563; EC 3.2.2.23, 4.2.99.18]
  CWS35_01500: DNA-3-methyladenine glycosylase 2 family protein [K01247; EC 3.2.2.21]
  CWS35_34030: DNA-3-methyladenine glycosylase I [K01246; EC 3.2.2.20]
  CWS35_33965: mismatch-specific DNA-glycosylase [K03649; EC 3.2.2.28]
  CWS35_14540: uracil-DNA glycosylase [K21929; EC 3.2.2.27]
  CWS35_18370: uracil-DNA glycosylase [K21929; EC 3.2.2.27]
  CWS35_26875: uracil-DNA glycosylase [K21929; EC 3.2.2.27]
  CWS35_06270: exodeoxyribonuclease III [K01142; EC 3.1.11.2]
  xth (CWS35_22170): exodeoxyribonuclease III [K01142; EC 3.1.11.2]
  xth (CWS35_23690): exodeoxyribonuclease III [K01142; EC 3.1.11.2]
  CWS35_09970: DNA polymerase I [K02335; EC 2.7.7.7]
  recJ (CWS35_23405): single-stranded-DNA-specific exonuclease RecJ [K07462; EC 3.1.-.-]
  CWS35_33525: DNA ligase (NAD(+)) LigA [K01972; EC 6.5.1.2]
